Metabolic pathways - Desulfovibrio subterraneus (part 1 of 6)
KEGG pathway dsb01100
Organism: Desulfovibrio subterraneus (Prokaryotes > Bacteria > Thermodesulfobacteriota > Desulfovibrio)
Derived from the reference map by orthology, which does not show that the pathway is active here.
Class: Pathway map

Fatty acid biosynthesis, elongation (module M00083, complete in this genome):
(1) Acetyl-[acyl-carrier protein] + Malonyl-[acyl-carrier protein] <=> Acetoacetyl-[acp]. Acetyl-[acyl-carrier protein] + Malonyl-[acyl-carrier protein] <=> Acetoacetyl-[acp] + CO2 + Acyl-carrier protein (R04355, EC 2.3.1.179). Catalysed by 3-oxoacyl-[acyl-carrier-protein] synthase II: LN040_10340, fabF (LN040_17645).
(2) Acetoacetyl-[acp] <=> (3R)-3-Hydroxybutanoyl-[acyl-carrier protein]. (3R)-3-Hydroxybutanoyl-[acyl-carrier protein] + NADP+ <=> Acetoacetyl-[acp] + NADPH + H+ (R04533, EC 1.1.1.100). Catalysed by 3-oxoacyl-[acyl-carrier protein] reductase: LN040_10330, fabG (LN040_17655).
(3) (3R)-3-Hydroxybutanoyl-[acyl-carrier protein] <=> But-2-enoyl-[acyl-carrier protein]. (3R)-3-Hydroxybutanoyl-[acyl-carrier protein] <=> But-2-enoyl-[acyl-carrier protein] + H2O (R04428, EC 4.2.1.59). Catalysed by 3-hydroxyacyl-[acyl-carrier-protein] dehydratase: fabZ (LN040_05690), LN040_10325.
(4) But-2-enoyl-[acyl-carrier protein] <=> Butyryl-[acp]. Butyryl-[acp] + NAD+ <=> But-2-enoyl-[acyl-carrier protein] + NADH + H+ (R04429, EC 1.3.1.9). Catalysed by enoyl-[acyl-carrier protein] reductase I: LN040_07390. Alternatively: Butyryl-[acp] + NADP+ <=> But-2-enoyl-[acyl-carrier protein] + NADPH + H+ (R04430, EC 1.3.1.10). Catalysed by enoyl-[acyl-carrier protein] reductase I: LN040_07390.
(5) Butyryl-[acp] + Malonyl-[acyl-carrier protein] <=> 3-Oxohexanoyl-[acp]. Butyryl-[acp] + Malonyl-[acyl-carrier protein] <=> 3-Oxohexanoyl-[acp] + CO2 + Acyl-carrier protein (R04952, EC 2.3.1.179). Catalysed by 3-oxoacyl-[acyl-carrier-protein] synthase II: LN040_10340, fabF.
(6) 3-Oxohexanoyl-[acp] <=> (3R)-3-Hydroxyhexanoyl-[acyl-carrier protein]. (3R)-3-Hydroxyhexanoyl-[acyl-carrier protein] + NADP+ <=> 3-Oxohexanoyl-[acp] + NADPH + H+ (R04953, EC 1.1.1.100). Catalysed by 3-oxoacyl-[acyl-carrier protein] reductase: LN040_10330, fabG.
(7) (3R)-3-Hydroxyhexanoyl-[acyl-carrier protein] <=> trans-Hex-2-enoyl-[acp]. (3R)-3-Hydroxyhexanoyl-[acyl-carrier protein] <=> trans-Hex-2-enoyl-[acp] + H2O (R04954, EC 4.2.1.59). Catalysed by 3-hydroxyacyl-[acyl-carrier-protein] dehydratase: fabZ, LN040_10325.
(8) trans-Hex-2-enoyl-[acp] <=> Hexanoyl-[acp]. Hexanoyl-[acp] + NAD+ <=> trans-Hex-2-enoyl-[acp] + NADH + H+ (R04955, EC 1.3.1.9). Catalysed by enoyl-[acyl-carrier protein] reductase I: LN040_07390. Alternatively: Hexanoyl-[acp] + NADP+ <=> trans-Hex-2-enoyl-[acp] + NADPH + H+ (R04956, EC 1.3.1.10). Catalysed by enoyl-[acyl-carrier protein] reductase I: LN040_07390.
(9) Hexanoyl-[acp] + Malonyl-[acyl-carrier protein] <=> 3-Oxooctanoyl-[acp]. Hexanoyl-[acp] + Malonyl-[acyl-carrier protein] <=> 3-Oxooctanoyl-[acp] + CO2 + Acyl-carrier protein (R04957, EC 2.3.1.179). Catalysed by 3-oxoacyl-[acyl-carrier-protein] synthase II: LN040_10340, fabF.
(10) 3-Oxooctanoyl-[acp] <=> (3R)-3-Hydroxyoctanoyl-[acyl-carrier protein]. (3R)-3-Hydroxyoctanoyl-[acyl-carrier protein] + NADP+ <=> 3-Oxooctanoyl-[acp] + NADPH + H+ (R04536, EC 1.1.1.100). Catalysed by 3-oxoacyl-[acyl-carrier protein] reductase: LN040_10330, fabG.
(11) (3R)-3-Hydroxyoctanoyl-[acyl-carrier protein] <=> trans-Oct-2-enoyl-[acp]. (3R)-3-Hydroxyoctanoyl-[acyl-carrier protein] <=> trans-Oct-2-enoyl-[acp] + H2O (R04537, EC 4.2.1.59). Catalysed by 3-hydroxyacyl-[acyl-carrier-protein] dehydratase: fabZ, LN040_10325.
(12) trans-Oct-2-enoyl-[acp] <=> Octanoyl-[acp]. Octanoyl-[acp] + NAD+ <=> trans-Oct-2-enoyl-[acp] + NADH + H+ (R04958, EC 1.3.1.9). Catalysed by enoyl-[acyl-carrier protein] reductase I: LN040_07390. Alternatively: Octanoyl-[acp] + NADP+ <=> trans-Oct-2-enoyl-[acp] + NADPH + H+ (R04959, EC 1.3.1.10). Catalysed by enoyl-[acyl-carrier protein] reductase I: LN040_07390.
(13) Octanoyl-[acp] + Malonyl-[acyl-carrier protein] <=> 3-Oxodecanoyl-[acp]. Octanoyl-[acp] + Malonyl-[acyl-carrier protein] <=> 3-Oxodecanoyl-[acp] + CO2 + Acyl-carrier protein (R04960, EC 2.3.1.179). Catalysed by 3-oxoacyl-[acyl-carrier-protein] synthase II: LN040_10340, fabF.
(14) 3-Oxodecanoyl-[acp] <=> (3R)-3-Hydroxydecanoyl-[acyl-carrier protein]. (3R)-3-Hydroxydecanoyl-[acyl-carrier protein] + NADP+ <=> 3-Oxodecanoyl-[acp] + NADPH (R04534, EC 1.1.1.100). Catalysed by 3-oxoacyl-[acyl-carrier protein] reductase: LN040_10330, fabG.
(15) (3R)-3-Hydroxydecanoyl-[acyl-carrier protein] <=> trans-Dec-2-enoyl-[acp]. (3R)-3-Hydroxydecanoyl-[acyl-carrier protein] <=> trans-Dec-2-enoyl-[acp] + H2O (R04535, EC 4.2.1.59). Catalysed by 3-hydroxyacyl-[acyl-carrier-protein] dehydratase: fabZ, LN040_10325.
(16) trans-Dec-2-enoyl-[acp] <=> Decanoyl-[acp]. Decanoyl-[acp] + NAD+ <=> trans-Dec-2-enoyl-[acp] + NADH + H+ (R04961, EC 1.3.1.9). Catalysed by enoyl-[acyl-carrier protein] reductase I: LN040_07390. Alternatively: Decanoyl-[acp] + NADP+ <=> trans-Dec-2-enoyl-[acp] + NADPH + H+ (R04962, EC 1.3.1.10). Catalysed by enoyl-[acyl-carrier protein] reductase I: LN040_07390.
(17) Decanoyl-[acp] + Malonyl-[acyl-carrier protein] <=> 3-Oxododecanoyl-[acp]. Decanoyl-[acp] + Malonyl-[acyl-carrier protein] <=> 3-Oxododecanoyl-[acp] + CO2 + Acyl-carrier protein (R04963, EC 2.3.1.179). Catalysed by 3-oxoacyl-[acyl-carrier-protein] synthase II: LN040_10340, fabF.
(18) 3-Oxododecanoyl-[acp] <=> (3R)-3-Hydroxydodecanoyl-[acyl-carrier protein]. (3R)-3-Hydroxydodecanoyl-[acyl-carrier protein] + NADP+ <=> 3-Oxododecanoyl-[acp] + NADPH + H+ (R04964, EC 1.1.1.100). Catalysed by 3-oxoacyl-[acyl-carrier protein] reductase: LN040_10330, fabG.
(19) (3R)-3-Hydroxydodecanoyl-[acyl-carrier protein] <=> trans-Dodec-2-enoyl-[acp]. (3R)-3-Hydroxydodecanoyl-[acyl-carrier protein] <=> trans-Dodec-2-enoyl-[acp] + H2O (R04965, EC 4.2.1.59). Catalysed by 3-hydroxyacyl-[acyl-carrier-protein] dehydratase: fabZ, LN040_10325.
(20) trans-Dodec-2-enoyl-[acp] <=> Dodecanoyl-[acyl-carrier protein]. Dodecanoyl-[acyl-carrier protein] + NAD+ <=> trans-Dodec-2-enoyl-[acp] + NADH + H+ (R04724, EC 1.3.1.9). Catalysed by enoyl-[acyl-carrier protein] reductase I: LN040_07390. Alternatively: Dodecanoyl-[acyl-carrier protein] + NADP+ <=> trans-Dodec-2-enoyl-[acp] + NADPH + H+ (R04725, EC 1.3.1.10). Catalysed by enoyl-[acyl-carrier protein] reductase I: LN040_07390.
(21) Dodecanoyl-[acyl-carrier protein] + Malonyl-[acyl-carrier protein] <=> 3-Oxotetradecanoyl-[acp]. Dodecanoyl-[acyl-carrier protein] + Malonyl-[acyl-carrier protein] <=> 3-Oxotetradecanoyl-[acp] + CO2 + Acyl-carrier protein (R04726, EC 2.3.1.179). Catalysed by 3-oxoacyl-[acyl-carrier-protein] synthase II: LN040_10340, fabF.
(22) 3-Oxotetradecanoyl-[acp] <=> (3R)-3-Hydroxytetradecanoyl-[acyl-carrier protein]. (3R)-3-Hydroxytetradecanoyl-[acyl-carrier protein] + NADP+ <=> 3-Oxotetradecanoyl-[acp] + NADPH + H+ (R04566, EC 1.1.1.100). Catalysed by 3-oxoacyl-[acyl-carrier protein] reductase: LN040_10330, fabG.
(23) (3R)-3-Hydroxytetradecanoyl-[acyl-carrier protein] <=> trans-Tetradec-2-enoyl-[acp]. (3R)-3-Hydroxytetradecanoyl-[acyl-carrier protein] <=> trans-Tetradec-2-enoyl-[acp] + H2O (R04568, EC 4.2.1.59). Catalysed by 3-hydroxyacyl-[acyl-carrier-protein] dehydratase: fabZ, LN040_10325.
(24) trans-Tetradec-2-enoyl-[acp] <=> Tetradecanoyl-[acp]. Tetradecanoyl-[acp] + NAD+ <=> trans-Tetradec-2-enoyl-[acp] + NADH + H+ (R04966, EC 1.3.1.9). Catalysed by enoyl-[acyl-carrier protein] reductase I: LN040_07390. Alternatively: Tetradecanoyl-[acp] + NADP+ <=> trans-Tetradec-2-enoyl-[acp] + NADPH + H+ (R04967, EC 1.3.1.10). Catalysed by enoyl-[acyl-carrier protein] reductase I: LN040_07390.
(25) Tetradecanoyl-[acp] + Malonyl-[acyl-carrier protein] <=> 3-Oxohexadecanoyl-[acp]. Tetradecanoyl-[acp] + Malonyl-[acyl-carrier protein] <=> 3-Oxohexadecanoyl-[acp] + CO2 + Acyl-carrier protein (R04968, EC 2.3.1.179). Catalysed by 3-oxoacyl-[acyl-carrier-protein] synthase II: LN040_10340, fabF.
(26) 3-Oxohexadecanoyl-[acp] <=> (3R)-3-Hydroxypalmitoyl-[acyl-carrier protein]. (3R)-3-Hydroxypalmitoyl-[acyl-carrier protein] + NADP+ <=> 3-Oxohexadecanoyl-[acp] + NADPH + H+ (R04543, EC 1.1.1.100). Catalysed by 3-oxoacyl-[acyl-carrier protein] reductase: LN040_10330, fabG.
(27) (3R)-3-Hydroxypalmitoyl-[acyl-carrier protein] <=> trans-Hexadec-2-enoyl-[acp]. (3R)-3-Hydroxypalmitoyl-[acyl-carrier protein] <=> trans-Hexadec-2-enoyl-[acp] + H2O (R04544, EC 4.2.1.59). Catalysed by 3-hydroxyacyl-[acyl-carrier-protein] dehydratase: fabZ, LN040_10325.
(28) trans-Hexadec-2-enoyl-[acp] <=> Hexadecanoyl-[acp]. Hexadecanoyl-[acp] + NAD+ <=> trans-Hexadec-2-enoyl-[acp] + NADH + H+ (R04969, EC 1.3.1.9). Catalysed by enoyl-[acyl-carrier protein] reductase I: LN040_07390. Alternatively: Hexadecanoyl-[acp] + NADP+ <=> trans-Hexadec-2-enoyl-[acp] + NADPH + H+ (R04970, EC 1.3.1.10). Catalysed by enoyl-[acyl-carrier protein] reductase I: LN040_07390.

Pentose phosphate pathway (Pentose phosphate cycle) (module M00004, complete in this genome):
(1) beta-D-Glucose 6-phosphate <=> D-Glucono-1,5-lactone 6-phosphate. beta-D-Glucose 6-phosphate + NADP+ <=> D-Glucono-1,5-lactone 6-phosphate + NADPH + H+ (R02736, EC 1.1.1.363, 1.1.1.49). Catalysed by glucose-6-phosphate 1-dehydrogenase: zwf (LN040_14160). Alternatively: beta-D-Glucose 6-phosphate + NAD+ <=> D-Glucono-1,5-lactone 6-phosphate + NADH + H+ (R10907, EC 1.1.1.363). Catalysed by glucose-6-phosphate 1-dehydrogenase: zwf.
(2) D-Glucono-1,5-lactone 6-phosphate <=> 6-Phospho-D-gluconate. D-Glucono-1,5-lactone 6-phosphate + H2O <=> 6-Phospho-D-gluconate (R02035, EC 3.1.1.31). Catalysed by 6-phosphogluconolactonase: pgl (LN040_05120).
(3) 6-Phospho-D-gluconate <=> D-Ribulose 5-phosphate. 6-Phospho-D-gluconate + NADP+ <=> D-Ribulose 5-phosphate + CO2 + NADPH + H+ (R01528, EC 1.1.1.44). Catalysed by 6-phosphogluconate dehydrogenase: gnd (LN040_14165). Alternatively: 6-Phospho-D-gluconate + NAD+ <=> D-Ribulose 5-phosphate + CO2 + NADH + H+ (R10221, EC 1.1.1.343). Catalysed by 6-phosphogluconate dehydrogenase: gnd.
(4) D-Ribulose 5-phosphate <=> D-Xylulose 5-phosphate (R01529, EC 5.1.3.1). Catalysed by ribulose-phosphate 3-epimerase: rpe (LN040_06175).
(5) From the product of step 3: D-Ribulose 5-phosphate <=> D-Ribose 5-phosphate. D-Ribose 5-phosphate <=> D-Ribulose 5-phosphate (R01056, EC 5.3.1.6). Catalysed by ribose 5-phosphate isomerase B: rpiB (LN040_03635).
(6) D-Ribose 5-phosphate + D-Xylulose 5-phosphate <=> Sedoheptulose 7-phosphate + D-Glyceraldehyde 3-phosphate. Sedoheptulose 7-phosphate + D-Glyceraldehyde 3-phosphate <=> D-Ribose 5-phosphate + D-Xylulose 5-phosphate (R01641, EC 2.2.1.1). Catalysed by transketolase: tkt (LN040_06170).
(7) Sedoheptulose 7-phosphate + D-Glyceraldehyde 3-phosphate <=> D-Erythrose 4-phosphate + D-Fructose 6-phosphate (R08575, EC 2.2.1.2). Catalysed by transaldolase: fsa (LN040_02590).
(8) D-Erythrose 4-phosphate + D-Xylulose 5-phosphate <=> D-Fructose 6-phosphate + D-Glyceraldehyde 3-phosphate. D-Fructose 6-phosphate + D-Glyceraldehyde 3-phosphate <=> D-Erythrose 4-phosphate + D-Xylulose 5-phosphate (R01067, EC 2.2.1.1). Catalysed by transketolase: tkt.
(9) D-Fructose 6-phosphate <=> alpha-D-Glucose 6-phosphate. alpha-D-Glucose 6-phosphate <=> D-Fructose 6-phosphate (R13199, EC 5.3.1.9). Catalysed by glucose-6-phosphate isomerase: LN040_08845.
(10) alpha-D-Glucose 6-phosphate <=> beta-D-Glucose 6-phosphate (R02739, EC 5.3.1.9). Catalysed by glucose-6-phosphate isomerase: LN040_08845.

Valine/isoleucine biosynthesis, pyruvate => valine / 2-oxobutanoate => isoleucine (module M00019, complete in this genome):
(1) Pyruvate <=> (S)-2-Acetolactate. (S)-2-Acetolactate + CO2 <=> 2 Pyruvate (R00226, EC 2.2.1.6). Catalysed by acetolactate synthase I/II/III large subunit: ilvB (LN040_01895), ilvB (LN040_02975), LN040_16870; acetolactate synthase I/III small subunit: ilvN (LN040_01900), ilvN (LN040_02970), ilvN (LN040_07220).
(2) (S)-2-Acetolactate <=> 3-Hydroxy-3-methyl-2-oxobutanoic acid (R05071, EC 1.1.1.86). Catalysed by ketol-acid reductoisomerase: ilvC (LN040_01905).
(3) 3-Hydroxy-3-methyl-2-oxobutanoic acid => (R)-2,3-Dihydroxy-3-methylbutanoate. (R)-2,3-Dihydroxy-3-methylbutanoate + NADP+ <=> 3-Hydroxy-3-methyl-2-oxobutanoic acid + NADPH + H+ (R04440, EC 1.1.1.86). Catalysed by ketol-acid reductoisomerase: ilvC.
Alternative to steps 2-3: (S)-2-Acetolactate => (R)-2,3-Dihydroxy-3-methylbutanoate. (R)-2,3-Dihydroxy-3-methylbutanoate + NADP+ <=> (S)-2-Acetolactate + NADPH + H+ (R04439, EC 1.1.1.86). Catalysed by ketol-acid reductoisomerase: ilvC.
(4) (R)-2,3-Dihydroxy-3-methylbutanoate <=> 3-Methyl-2-oxobutanoic acid. (R)-2,3-Dihydroxy-3-methylbutanoate <=> 3-Methyl-2-oxobutanoic acid + H2O (R04441, EC 4.2.1.9). Catalysed by dihydroxy-acid dehydratase: ilvD (LN040_11455).
(5) 3-Methyl-2-oxobutanoic acid <=> L-Valine. L-Valine + 2-Oxoglutarate <=> 3-Methyl-2-oxobutanoic acid + L-Glutamate (R01214, EC 2.6.1.42). Catalysed by branched-chain amino acid aminotransferase: LN040_04940, LN040_08345.
(6) New starting compound: 2-Oxobutanoate <=> (S)-2-Aceto-2-hydroxybutanoate. Pyruvate + 2-Oxobutanoate <=> (S)-2-Aceto-2-hydroxybutanoate + CO2 (R08648, EC 2.2.1.6). Catalysed by acetolactate synthase I/II/III large subunit: ilvB, LN040_16870; acetolactate synthase I/III small subunit: ilvN.
(7) (S)-2-Aceto-2-hydroxybutanoate <=> (R)-3-Hydroxy-3-methyl-2-oxopentanoate (R05069, EC 1.1.1.86). Catalysed by ketol-acid reductoisomerase: ilvC.
(8) (R)-3-Hydroxy-3-methyl-2-oxopentanoate => (R)-2,3-Dihydroxy-3-methylpentanoate. (R)-2,3-Dihydroxy-3-methylpentanoate + NADP+ <=> (R)-3-Hydroxy-3-methyl-2-oxopentanoate + NADPH + H+ (R05068, EC 1.1.1.86). Catalysed by ketol-acid reductoisomerase: ilvC.
(9) (R)-2,3-Dihydroxy-3-methylpentanoate <=> (S)-3-Methyl-2-oxopentanoic acid. (R)-2,3-Dihydroxy-3-methylpentanoate <=> (S)-3-Methyl-2-oxopentanoic acid + H2O (R05070, EC 4.2.1.9). Catalysed by dihydroxy-acid dehydratase: ilvD.
(10) (S)-3-Methyl-2-oxopentanoic acid <=> L-Isoleucine. L-Isoleucine + 2-Oxoglutarate <=> (S)-3-Methyl-2-oxopentanoic acid + L-Glutamate (R02199, EC 2.6.1.42). Catalysed by branched-chain amino acid aminotransferase: LN040_04940, LN040_08345.

Glycolysis (Embden-Meyerhof pathway), glucose => pyruvate (module M00001, complete in this genome):
(1) alpha-D-Glucose <=> alpha-D-Glucose 6-phosphate. ATP + alpha-D-Glucose <=> ADP + alpha-D-Glucose 6-phosphate (R01786, EC 2.7.1.2). Catalysed by glucokinase: LN040_00915.
(2) alpha-D-Glucose 6-phosphate <=> D-Fructose 6-phosphate. Reaction R13199 (LN040_08845), as in step 9 of module M00004.
(3) D-Fructose 6-phosphate <=> D-Fructose 1,6-bisphosphate. ATP + D-Fructose 6-phosphate <=> ADP + D-Fructose 1,6-bisphosphate (R00756, EC 2.7.1.11). Catalysed by 6-phosphofructokinase 1: LN040_01425.
(4) D-Fructose 1,6-bisphosphate <=> Glycerone phosphate + D-Glyceraldehyde 3-phosphate (R01068, EC 4.1.2.13). Catalysed by fructose-bisphosphate aldolase, class II: fba (LN040_01220); fructose-bisphosphate aldolase, class I: LN040_08810, LN040_12865; fructose-bisphosphate aldolase / 2-amino-3,7-dideoxy-D-threo-hept-6-ulosonate synthase: LN040_08755, LN040_08760.
(5) Glycerone phosphate <=> D-Glyceraldehyde 3-phosphate. D-Glyceraldehyde 3-phosphate <=> Glycerone phosphate (R01015, EC 5.3.1.1). Catalysed by triosephosphate isomerase (TIM): tpiA (LN040_02680).
(6) D-Glyceraldehyde 3-phosphate <=> 3-Phospho-D-glyceroyl phosphate. D-Glyceraldehyde 3-phosphate + Orthophosphate + NAD+ <=> 3-Phospho-D-glyceroyl phosphate + NADH + H+ (R01061, EC 1.2.1.12). Catalysed by glyceraldehyde 3-phosphate dehydrogenase (phosphorylating): gap (LN040_01215), LN040_01335, gap (LN040_15920).
(7) 3-Phospho-D-glyceroyl phosphate <=> 3-Phospho-D-glycerate. ATP + 3-Phospho-D-glycerate <=> ADP + 3-Phospho-D-glyceroyl phosphate (R01512, EC 2.7.2.3). Catalysed by phosphoglycerate kinase: LN040_06165.
(8) 3-Phospho-D-glycerate <=> 2-Phospho-D-glycerate. 2-Phospho-D-glycerate <=> 3-Phospho-D-glycerate (R01518, EC 5.4.2.11, 5.4.2.12). Catalysed by 2,3-bisphosphoglycerate-dependent phosphoglycerate mutase: gpmA (LN040_15320); 2,3-bisphosphoglycerate-independent phosphoglycerate mutase: gpmI (LN040_02305); 2,3-bisphosphoglycerate-independent phosphoglycerate mutase: LN040_05510.
(9) 2-Phospho-D-glycerate <=> Phosphoenolpyruvate. 2-Phospho-D-glycerate <=> Phosphoenolpyruvate + H2O (R00658, EC 4.2.1.11). Catalysed by enolase 1/2/3: eno (LN040_09135), eno (LN040_17180).
(10) Phosphoenolpyruvate <=> Pyruvate. ATP + Pyruvate <=> ADP + Phosphoenolpyruvate (R00200, EC 2.7.1.40). Catalysed by pyruvate kinase: pyk (LN040_15835), pyk (LN040_17185).

C5 isoprenoid biosynthesis, non-mevalonate pathway (module M00096, complete in this genome):
(1) D-Glyceraldehyde 3-phosphate + Pyruvate <=> 1-Deoxy-D-xylulose 5-phosphate. Pyruvate + D-Glyceraldehyde 3-phosphate <=> 1-Deoxy-D-xylulose 5-phosphate + CO2 (R05636, EC 2.2.1.7). Catalysed by 1-deoxy-D-xylulose-5-phosphate synthase: dxs (LN040_04755).
(2) 1-Deoxy-D-xylulose 5-phosphate <=> 2-C-Methyl-D-erythritol 4-phosphate. 2-C-Methyl-D-erythritol 4-phosphate + NADP+ <=> 1-Deoxy-D-xylulose 5-phosphate + NADPH + H+ (R05688, EC 1.1.1.267). Catalysed by 1-deoxy-D-xylulose-5-phosphate reductoisomerase: dxr (LN040_05860).
(3) 2-C-Methyl-D-erythritol 4-phosphate <=> 4-(Cytidine 5'-diphospho)-2-C-methyl-D-erythritol. 2-C-Methyl-D-erythritol 4-phosphate + CTP <=> 4-(Cytidine 5'-diphospho)-2-C-methyl-D-erythritol + Diphosphate (R05633, EC 2.7.7.60). Catalysed by 2-C-methyl-D-erythritol 4-phosphate cytidylyltransferase / 2-C-methyl-D-erythritol 2,4-cyclodiphosphate synthase: ispD (LN040_04075).
(4) 4-(Cytidine 5'-diphospho)-2-C-methyl-D-erythritol <=> 2-Phospho-4-(cytidine 5'-diphospho)-2-C-methyl-D-erythritol. 4-(Cytidine 5'-diphospho)-2-C-methyl-D-erythritol + ATP <=> 2-Phospho-4-(cytidine 5'-diphospho)-2-C-methyl-D-erythritol + ADP (R05634, EC 2.7.1.148). Catalysed by 4-diphosphocytidyl-2-C-methyl-D-erythritol kinase: ispE (LN040_03655).
(5) 2-Phospho-4-(cytidine 5'-diphospho)-2-C-methyl-D-erythritol <=> 2-C-Methyl-D-erythritol 2,4-cyclodiphosphate. 2-Phospho-4-(cytidine 5'-diphospho)-2-C-methyl-D-erythritol <=> 2-C-Methyl-D-erythritol 2,4-cyclodiphosphate + CMP (R05637, EC 4.6.1.12). Catalysed by 2-C-methyl-D-erythritol 4-phosphate cytidylyltransferase / 2-C-methyl-D-erythritol 2,4-cyclodiphosphate synthase: ispD.
(6) 2-C-Methyl-D-erythritol 2,4-cyclodiphosphate <=> 1-Hydroxy-2-methyl-2-butenyl 4-diphosphate. 2-C-Methyl-D-erythritol 2,4-cyclodiphosphate + 2 Reduced ferredoxin <=> 1-Hydroxy-2-methyl-2-butenyl 4-diphosphate + H2O + 2 Oxidized ferredoxin (R08689, EC 1.17.7.1). Catalysed by (E)-4-hydroxy-3-methylbut-2-enyl-diphosphate synthase: ispG (LN040_04785). Alternatively: 1-Hydroxy-2-methyl-2-butenyl 4-diphosphate + H2O + Oxidized flavodoxin <=> 2-C-Methyl-D-erythritol 2,4-cyclodiphosphate + Reduced flavodoxin (R10859, EC 1.17.7.3). Catalysed by (E)-4-hydroxy-3-methylbut-2-enyl-diphosphate synthase: ispG.
(7) 1-Hydroxy-2-methyl-2-butenyl 4-diphosphate <=> Isopentenyl diphosphate. 1-Hydroxy-2-methyl-2-butenyl 4-diphosphate + 2 Reduced ferredoxin + 2 H+ <=> Isopentenyl diphosphate + 2 Oxidized ferredoxin + H2O (R05884, EC 1.17.7.4). Catalysed by 4-hydroxy-3-methylbut-2-en-1-yl diphosphate reductase: ispH (LN040_09240).
(8) Isopentenyl diphosphate <=> Dimethylallyl diphosphate (R01123, EC 5.3.3.2). Catalysed by isopentenyl-diphosphate Delta-isomerase: LN040_02690.

Lysine biosynthesis, DAP aminotransferase pathway, aspartate => lysine (module M00527, complete in this genome):
(1) L-Aspartate <=> 4-Phospho-L-aspartate. ATP + L-Aspartate <=> ADP + 4-Phospho-L-aspartate (R00480, EC 2.7.2.4). Catalysed by aspartate kinase: LN040_03090.
(2) 4-Phospho-L-aspartate <=> L-Aspartate 4-semialdehyde. L-Aspartate 4-semialdehyde + Orthophosphate + NADP+ <=> 4-Phospho-L-aspartate + NADPH + H+ (R02291, EC 1.2.1.11). Catalysed by aspartate-semialdehyde dehydrogenase: LN040_08350.
(3) L-Aspartate 4-semialdehyde <=> (2S,4S)-4-Hydroxy-2,3,4,5-tetrahydrodipicolinate. L-Aspartate 4-semialdehyde + Pyruvate <=> (2S,4S)-4-Hydroxy-2,3,4,5-tetrahydrodipicolinate + H2O (R10147, EC 4.3.3.7). Catalysed by 4-hydroxy-tetrahydrodipicolinate synthase: dapA (LN040_02100).
(4) (2S,4S)-4-Hydroxy-2,3,4,5-tetrahydrodipicolinate <=> 2,3,4,5-Tetrahydrodipicolinate. 2,3,4,5-Tetrahydrodipicolinate + NAD+ + H2O <=> (2S,4S)-4-Hydroxy-2,3,4,5-tetrahydrodipicolinate + NADH + H+ (R04198, EC 1.17.1.8). Catalysed by 4-hydroxy-tetrahydrodipicolinate reductase: dapB (LN040_03490). Alternatively: 2,3,4,5-Tetrahydrodipicolinate + NADP+ + H2O <=> (2S,4S)-4-Hydroxy-2,3,4,5-tetrahydrodipicolinate + NADPH + H+ (R04199, EC 1.17.1.8). Catalysed by 4-hydroxy-tetrahydrodipicolinate reductase: dapB.
(5) 2,3,4,5-Tetrahydrodipicolinate <=> LL-2,6-Diaminoheptanedioate. LL-2,6-Diaminoheptanedioate + 2-Oxoglutarate <=> 2,3,4,5-Tetrahydrodipicolinate + L-Glutamate + H2O (R07613, EC 2.6.1.83). Catalysed by LL-diaminopimelate aminotransferase: LN040_02605.
(6) LL-2,6-Diaminoheptanedioate <=> meso-2,6-Diaminoheptanedioate (R02735, EC 5.1.1.7). Catalysed by diaminopimelate epimerase: dapF (LN040_02105).
(7) meso-2,6-Diaminoheptanedioate <=> L-Lysine. meso-2,6-Diaminoheptanedioate <=> L-Lysine + CO2 (R00451, EC 4.1.1.20). Catalysed by diaminopimelate decarboxylase: lysA (LN040_02650), lysA (LN040_06335).

PreQ1 biosynthesis, GTP => 7-Aminomethyl-7-deazaguanine (module M00988, complete in this genome):
(1) GTP <=> Formamidopyrimidine nucleoside triphosphate. GTP + H2O <=> Formamidopyrimidine nucleoside triphosphate (R00428, EC 3.5.4.16). Catalysed by GTP cyclohydrolase IB: folE2 (LN040_06790).
(2) Formamidopyrimidine nucleoside triphosphate <=> 2,5-Diaminopyrimidine nucleoside triphosphate. Formamidopyrimidine nucleoside triphosphate + H2O <=> 2,5-Diaminopyrimidine nucleoside triphosphate + Formate (R05046, EC 3.5.4.16). Catalysed by GTP cyclohydrolase IB: folE2.
(3) 2,5-Diaminopyrimidine nucleoside triphosphate <=> 2,5-Diamino-6-(5'-triphosphoryl-3',4'-trihydroxy-2'-oxopentyl)-amino-4-oxopyrimidine (R05048, EC 3.5.4.16). Catalysed by GTP cyclohydrolase IB: folE2.
(4) 2,5-Diamino-6-(5'-triphosphoryl-3',4'-trihydroxy-2'-oxopentyl)-amino-4-oxopyrimidine <=> 7,8-Dihydroneopterin 3'-triphosphate. 7,8-Dihydroneopterin 3'-triphosphate + H2O <=> 2,5-Diamino-6-(5'-triphosphoryl-3',4'-trihydroxy-2'-oxopentyl)-amino-4-oxopyrimidine (R04639, EC 3.5.4.16). Catalysed by GTP cyclohydrolase IB: folE2.
(5) 7,8-Dihydroneopterin 3'-triphosphate <=> 6-Carboxy-5,6,7,8-tetrahydropterin. 7,8-Dihydroneopterin 3'-triphosphate + H2O <=> 6-Carboxy-5,6,7,8-tetrahydropterin + Acetaldehyde + Triphosphate (R09959, EC 4.1.2.50). Catalysed by 6-pyruvoyltetrahydropterin/6-carboxytetrahydropterin synthase: queD (LN040_00325), LN040_08530.
(6) 6-Carboxy-5,6,7,8-tetrahydropterin <=> 7-Carboxy-7-carbaguanine. 6-Carboxy-5,6,7,8-tetrahydropterin <=> 7-Carboxy-7-carbaguanine + Ammonia (R10002, EC 4.3.99.3). Catalysed by 7-carboxy-7-deazaguanine synthase: LN040_08525.
(7) 7-Carboxy-7-carbaguanine <=> 7-Cyano-7-carbaguanine. 2 ATP + Ammonia + 7-Carboxy-7-carbaguanine <=> 2 AMP + 2 Diphosphate + 7-Cyano-7-carbaguanine (R09978, EC 6.3.4.20). Catalysed by 7-cyano-7-deazaguanine synthase: queC (LN040_08520).
(8) 7-Cyano-7-carbaguanine <=> 7-Aminomethyl-7-carbaguanine. 7-Aminomethyl-7-carbaguanine + 2 NADP+ <=> 7-Cyano-7-carbaguanine + 2 NADPH + 2 H+ (R07605, EC 1.7.1.13). Catalysed by 7-cyano-7-deazaguanine reductase: queF (LN040_08515).

Citrate cycle, first carbon oxidation, oxaloacetate => 2-oxoglutarate (module M00010, complete in this genome):
(1) Oxaloacetate + Acetyl-CoA <=> Citrate. Citrate + CoA <=> Acetyl-CoA + H2O + Oxaloacetate (R00351, EC 2.3.3.3). Catalysed by citrate (Re)-synthase: LN040_13705.
(2) Citrate <=> Isocitrate. Citrate <=> cis-Aconitate + H2O (R01325, EC 4.2.1.3). Catalysed by aconitate hydratase A / 2-methylisocitrate dehydratase: LN040_05620. Then: Isocitrate <=> cis-Aconitate + H2O (R01900, EC 4.2.1.3). Catalysed by aconitate hydratase A / 2-methylisocitrate dehydratase: LN040_05620. Alternatively: Citrate <=> Isocitrate (R01324, EC 4.2.1.3). Catalysed by aconitate hydratase A / 2-methylisocitrate dehydratase: LN040_05620.
(3) Isocitrate <=> 2-Oxoglutarate. Isocitrate + NADP+ <=> Oxalosuccinate + NADPH + H+ (R01899, EC 1.1.1.42). Catalysed by isocitrate dehydrogenase: icd (LN040_13915). Then: Oxalosuccinate <=> 2-Oxoglutarate + CO2 (R00268, EC 1.1.1.42). Catalysed by isocitrate dehydrogenase: icd. Alternatively: Isocitrate + NADP+ <=> 2-Oxoglutarate + CO2 + NADPH + H+ (R00267, EC 1.1.1.42). Catalysed by isocitrate dehydrogenase: icd.

UDP-MurNAc biosynthesis, Fru-6P => UDP-MurNAc (module M00995, complete in this genome):
(1) D-Fructose 6-phosphate <=> D-Glucosamine 6-phosphate. L-Glutamine + D-Fructose 6-phosphate <=> L-Glutamate + D-Glucosamine 6-phosphate (R00768, EC 2.6.1.16). Catalysed by glutamine---fructose-6-phosphate transaminase (isomerizing): glmS (LN040_07235).
(2) D-Glucosamine 6-phosphate <=> alpha-D-Glucosamine 1-phosphate. alpha-D-Glucosamine 1-phosphate <=> D-Glucosamine 6-phosphate (R02060, EC 5.4.2.10). Catalysed by phosphoglucosamine mutase: glmM (LN040_04860).
(3) alpha-D-Glucosamine 1-phosphate <=> N-Acetyl-alpha-D-glucosamine 1-phosphate. Acetyl-CoA + alpha-D-Glucosamine 1-phosphate <=> CoA + N-Acetyl-alpha-D-glucosamine 1-phosphate (R05332, EC 2.3.1.157). Catalysed by bifunctional UDP-N-acetylglucosamine pyrophosphorylase / glucosamine-1-phosphate N-acetyltransferase: glmU (LN040_06700).
(4) N-Acetyl-alpha-D-glucosamine 1-phosphate <=> UDP-N-acetyl-alpha-D-glucosamine. UTP + N-Acetyl-alpha-D-glucosamine 1-phosphate <=> Diphosphate + UDP-N-acetyl-alpha-D-glucosamine (R00416, EC 2.7.7.23). Catalysed by bifunctional UDP-N-acetylglucosamine pyrophosphorylase / glucosamine-1-phosphate N-acetyltransferase: glmU.
(5) UDP-N-acetyl-alpha-D-glucosamine <=> UDP-N-acetyl-3-(1-carboxyvinyl)-D-glucosamine. Phosphoenolpyruvate + UDP-N-acetyl-alpha-D-glucosamine <=> UDP-N-acetyl-3-(1-carboxyvinyl)-D-glucosamine + Orthophosphate (R00660, EC 2.5.1.7). Catalysed by UDP-N-acetylglucosamine 1-carboxyvinyltransferase: murA (LN040_12100).
(6) UDP-N-acetyl-3-(1-carboxyvinyl)-D-glucosamine <=> UDP-N-acetylmuramate. UDP-N-acetylmuramate + NAD+ <=> UDP-N-acetyl-3-(1-carboxyvinyl)-D-glucosamine + NADH + H+ (R03191, EC 1.3.1.98). Catalysed by UDP-N-acetylmuramate dehydrogenase: murB (LN040_15895). Alternatively: UDP-N-acetylmuramate + NADP+ <=> UDP-N-acetyl-3-(1-carboxyvinyl)-D-glucosamine + NADPH + H+ (R03192, EC 1.3.1.98). Catalysed by UDP-N-acetylmuramate dehydrogenase: murB.

Tryptophan biosynthesis, chorismate => tryptophan (module M00023, complete in this genome):
(1) Chorismate <=> Anthranilate. Chorismate + Ammonia <=> Anthranilate + Pyruvate + H2O (R00985, EC 4.1.3.27). Catalysed by anthranilate synthase component I: LN040_08730; anthranilate synthase component II: LN040_08725. Alternatively: Chorismate + L-Glutamine <=> Anthranilate + Pyruvate + L-Glutamate (R00986, EC 4.1.3.27). Catalysed by anthranilate synthase component I: LN040_08730; anthranilate synthase component II: LN040_08725.
(2) Anthranilate <=> N-(5-Phospho-D-ribosyl)anthranilate. N-(5-Phospho-D-ribosyl)anthranilate + Diphosphate <=> Anthranilate + 5-Phospho-alpha-D-ribose 1-diphosphate (R01073, EC 2.4.2.18). Catalysed by anthranilate phosphoribosyltransferase: trpD (LN040_08720).
(3) N-(5-Phospho-D-ribosyl)anthranilate <=> 1-(2-Carboxyphenylamino)-1-deoxy-D-ribulose 5-phosphate (R03509, EC 5.3.1.24). Catalysed by phosphoribosylanthranilate isomerase: LN040_04720, LN040_08710.
(4) 1-(2-Carboxyphenylamino)-1-deoxy-D-ribulose 5-phosphate <=> Indoleglycerol phosphate. 1-(2-Carboxyphenylamino)-1-deoxy-D-ribulose 5-phosphate <=> Indoleglycerol phosphate + CO2 + H2O (R03508, EC 4.1.1.48). Catalysed by indole-3-glycerol phosphate synthase: LN040_08715.
(5) Indoleglycerol phosphate <=> L-Tryptophan. L-Serine + Indoleglycerol phosphate <=> L-Tryptophan + D-Glyceraldehyde 3-phosphate + H2O (R02722, EC 4.2.1.20). Catalysed by tryptophan synthase alpha chain: trpA (LN040_08700); tryptophan synthase beta chain: trpB (LN040_08705), trpB (LN040_13420).

Menaquinone biosynthesis, futalosine pathway (module M00930, complete in this genome):
(1) Chorismate <=> 3-[(1-Carboxyvinyl)oxy]benzoate. Chorismate <=> 3-[(1-Carboxyvinyl)oxy]benzoate + H2O (R10666, EC 4.2.1.151). Catalysed by chorismate dehydratase: LN040_06125.
(2) 3-[(1-Carboxyvinyl)oxy]benzoate <=> 6-Amino-6-deoxyfutalosine. S-Adenosyl-L-methionine + 3-[(1-Carboxyvinyl)oxy]benzoate + H2O <=> 6-Amino-6-deoxyfutalosine + L-Methionine + HCO3- (R10667, EC 2.5.1.120). Catalysed by aminodeoxyfutalosine synthase: mqnE (LN040_06135).
(3) 6-Amino-6-deoxyfutalosine <=> Futalosine. 6-Amino-6-deoxyfutalosine + H2O <=> Futalosine + Ammonia (R10695, EC 3.5.4.40). Catalysed by aminodeoxyfutalosine deaminase: LN040_06865.
(4) Futalosine <=> Dehypoxanthine futalosine. Futalosine + H2O <=> Dehypoxanthine futalosine + Hypoxanthine (R08587, EC 3.2.2.26). Catalysed by futalosine hydrolase: mqnB (LN040_11890).
(5) Dehypoxanthine futalosine <=> Cyclic dehypoxanthine futalosine. Dehypoxanthine futalosine + S-Adenosyl-L-methionine <=> Cyclic dehypoxanthine futalosine + 5'-Deoxyadenosine + L-Methionine (R08588, EC 1.21.98.1). Catalysed by cyclic dehypoxanthinyl futalosine synthase: mqnC (LN040_06130).
(6) Cyclic dehypoxanthine futalosine <=> 1,4-Dihydroxy-6-naphthoate. Cyclic dehypoxanthine futalosine <=> 1,4-Dihydroxy-6-naphthoate + Glycerone (R08589, EC 4.1.99.29). Catalysed by 5,8-dihydroxy-2-naphthoate synthase: LN040_06140.

Ornithine biosynthesis, glutamate => ornithine (module M00028, complete in this genome):
(1) L-Glutamate <=> N-Acetyl-L-glutamate. Acetyl-CoA + L-Glutamate <=> CoA + N-Acetyl-L-glutamate (R00259, EC 2.3.1.1). Catalysed by amino-acid N-acetyltransferase: LN040_03600; glutamate N-acetyltransferase / amino-acid N-acetyltransferase: argJ (LN040_15430); N-acetylglutamate synthase: LN040_06280.
(2) N-Acetyl-L-glutamate <=> N-Acetyl-L-glutamate 5-phosphate. ATP + N-Acetyl-L-glutamate <=> ADP + N-Acetyl-L-glutamate 5-phosphate (R02649, EC 2.7.2.8). Catalysed by acetylglutamate kinase: argB (LN040_02915).
(3) N-Acetyl-L-glutamate 5-phosphate <=> N-Acetyl-L-glutamate 5-semialdehyde. N-Acetyl-L-glutamate 5-semialdehyde + Orthophosphate + NADP+ <=> N-Acetyl-L-glutamate 5-phosphate + NADPH + H+ (R03443, EC 1.2.1.38). Catalysed by N-acetyl-gamma-glutamyl-phosphate reductase: argC (LN040_06920).
(4) N-Acetyl-L-glutamate 5-semialdehyde <=> N-Acetylornithine. N-Acetylornithine + 2-Oxoglutarate <=> N-Acetyl-L-glutamate 5-semialdehyde + L-Glutamate (R02283, EC 2.6.1.11). Catalysed by acetylornithine/N-succinyldiaminopimelate aminotransferase: LN040_16750.
(5) N-Acetylornithine <=> L-Ornithine. N-Acetylornithine + L-Glutamate <=> L-Ornithine + N-Acetyl-L-glutamate (R02282, EC 2.3.1.35). Catalysed by glutamate N-acetyltransferase / amino-acid N-acetyltransferase: argJ.

Guanine ribonucleotide biosynthesis, IMP => GDP,GTP (module M00050, complete in this genome):
(1) IMP <=> Xanthosine 5'-phosphate. IMP + NAD+ + H2O <=> Xanthosine 5'-phosphate + NADH + H+ (R01130, EC 1.1.1.205). Catalysed by IMP dehydrogenase: guaB (LN040_00770).
(2) Xanthosine 5'-phosphate <=> GMP. ATP + Xanthosine 5'-phosphate + Ammonia <=> AMP + Diphosphate + GMP (R01230, EC 6.3.5.2). Catalysed by GMP synthase (glutamine-hydrolysing): guaA (LN040_00765). Alternatively: ATP + Xanthosine 5'-phosphate + L-Glutamine + H2O <=> AMP + Diphosphate + GMP + L-Glutamate (R01231, EC 6.3.5.2). Catalysed by GMP synthase (glutamine-hydrolysing): guaA.
(3) GMP <=> GDP. ATP + GMP <=> ADP + GDP (R00332, EC 2.7.4.8). Catalysed by guanylate kinase: gmk (LN040_16160).
(4) GDP <=> GTP. ATP + GDP <=> ADP + GTP (R00330, EC 2.7.4.6). Catalysed by nucleoside-diphosphate kinase: ndk (LN040_16485).

Pyrimidine ribonucleotide biosynthesis, UMP => UDP/UTP,CDP/CTP (module M00052, complete in this genome):
(1) UMP <=> UDP. ATP + UMP <=> ADP + UDP (R00158, EC 2.7.4.22). Catalysed by uridylate kinase: pyrH (LN040_15935).
(2) UDP <=> UTP. ATP + UDP <=> ADP + UTP (R00156, EC 2.7.4.6). Catalysed by nucleoside-diphosphate kinase: ndk.
